Pantothenate and CoA biosynthesis in Emergencia timonensis (metagenomic species pangenome msp_0104)
Subsystem of Gut microbiome atlas model msp_0104, a genome-scale metabolic model of Emergencia timonensis (metagenomic species pangenome msp_0104). It holds 12 reactions.
The model file names no subsystems; reactions are grouped by the subsystem or pathway that their identifiers have in BiGG, VMH, KEGG or MetaCyc, so a group may be only a fragment of its pathway.

- 2 Pyruvate + H+ -> CO2 + ALCTT in the cytosol. 2-Acetolactate pyruvate-lyase (carboxylating) (EC 2.2.1.6, 4.1.3.18), no gene assigned.
- NADPH + H+ + ALCTT -> NADP + 2,3-Dihydroxy-isovalerate in the cytosol. 2,3-Dihydroxy-3-methylbutanoate:NADP+ oxidoreductase (isomerizing) (EC 1.1.1.86), no gene assigned.
- 2,3-Dihydroxy-isovalerate -> H2O + 3-Methyl-2-oxobutanoate in the cytosol. 2,3-Dihydroxy-3-methylbutanoate hydro-lyase (EC 4.2.1.9), no gene assigned.
- NADPH + H+ + 2-Dehydropantoate -> NADP + Pantoate in the cytosol. (R)-Pantoate:NADP+ 2-oxidoreductase (EC 1.1.1.169), no gene assigned.
- ATP + Pantetheine -> ADP + Phosphopantetheine in the cytosol. ATP:pantothenate 4'-phosphotransferase (EC 2.7.1.33, 2.7.1.34), no gene assigned.
- ATP + Phosphopantetheine <-> PPi + Dephospho-CoA in the cytosol. ATP:pantetheine-4'-phosphate adenylyltransferase (EC 2.7.7.3), no gene assigned.
- ATP + Dephospho-CoA -> ADP + CoA in the cytosol. ATP:dephospho-CoA 3'-phosphotransferase (EC 2.7.1.24), no gene assigned.
- ATP + N-Pantothenoylcysteine <-> ADP + (R)-4'-Phosphopantothenoyl-L-cysteine in the cytosol. ATP:pantothenate 4'-phosphotransferase (EC 2.7.1.33), no gene assigned.
- H+ + (R)-4'-Phosphopantothenoyl-L-cysteine -> CO2 + Phosphopantetheine in the cytosol. N-[(R)-4'-Phosphopantothenoyl]-L-cysteine carboxy-lyase (EC 4.1.1.36), no gene assigned.
- CoA + apo-ACP -> Adenosine 3-5-bisphosphate + ACP in the cytosol. CoA:apo-[acyl-carrier-protein] pantetheinephosphotransferase (EC 2.7.8.7), no gene assigned.
- ATP + PAN -> ADP + 4-phosphopantothenate in the cytosol. ATP:pantothenate 4'-phosphotransferase (EC 2.7.1.33), no gene assigned.
- CTP + L-Cysteine + 4-phosphopantothenate -> PPi + CMP + (R)-4'-Phosphopantothenoyl-L-cysteine in the cytosol. phosphopantothenate-cysteine ligase (EC 6.3.2.5), no gene assigned.